Lactobacillus plantarum strain SNU.Lp177 (Tjmoutinho/Lactobacillus): superpathway of chorismate metabolism
Organism: Lactiplantibacillus plantarum
3 reactions and 2 genes.
The model file names no subsystems; reactions are grouped by the subsystem or pathway that their identifiers have in BiGG, VMH, KEGG or MetaCyc, so a group may be only a fragment of its pathway.

reaction | equation | compartment | EC | gene rule | PMID
GTP 7,8-8,9-dihydrolase | H2O + GTP -> Formate + H+ + 7,8-Dihydroneopterin 3'-triphosphate | cytosol | 3.5.4.16 | 1590_._151_._peg_._225 or 1590_._151_._peg_._436 | -
1,4-dihydroxy-2-naphthoate octaprenyltransferase | 1-4-Dihydroxy-2-naphthoate + Farnesylfarnesylgeraniol -> CO2 + PPi + 2-Demethylmenaquinol 8 | cytosol | 2.5.1.74 | - | -
S-adenosylmethione:2-demthylmenaquinole methyltransferase (menaquinone 8) | S-Adenosyl-L-methionine + 2-Demethylmenaquinol 8 -> S-Adenosyl-homocysteine + H+ + Menaquinol 8 | cytosol | 2.1.1.163 | - | -

Genes: 1590_._151_._peg_._225, 1590_._151_._peg_._436